Model Exported from COBRA Toolbox (emilpaulitz/PCM): Lightreactions
Organism: Arabidopsis thaliana
7 reactions and 66 genes.

reaction | equation | compartment | EC | gene rule | PMID
ATP phosphohydrolase | H2O, water + Adenosine 5-triphosphate -> Adenosine 5-diphosphate + Orthophosphate + H+, proton | chloroplast | 3.6.1.5, 3.6.1.8, 3.6.1.15, 3.6.1.-, 7.1.2.2 | lcl_SMMG02000005.1_prot_KAA3474469.1_1729 and lcl_SMMG02000005.1_prot_KAA3474469.1_1729 | -
ATPase_h | Adenosine 5-diphosphate [chloroplast] + Orthophosphate [chloroplast] + 4 H+, proton [thylakoidLumen] <-> H2O, water [chloroplast] + Adenosine 5-triphosphate [chloroplast] + 3 H+, proton [chloroplast] | several | 3.6.3.14 | atpA_GeneID:30863201_ATP_synthase_alpha_subunit and atpF_GeneID:30863202_ATP_synthase_CF0_B_subunit and atpH_GeneID:30863203_ATPase_III_subunit and atpI_GeneID:30863204_ATPase_IV_subunit and (atpE_GeneID:30863236_ATP_synthase_CF1_epsilon_subunit or lcl_SMMG02000009.1_prot_KAA3460368.1_792 or lcl_SMMG02000012.1_prot_KAA3456150.1_1978) and atpB_GeneID:30863237_ATP_synthase_CF1_beta_subunit | -
photosystem II | 2 H2O, water [chloroplast] + 4 H+, proton [chloroplast] + 4 Photon [chloroplast] + 2 Plastoquinone-9 [chloroplast] -> O2, oxygen [chloroplast] + 2 Plastoquinol-9 [chloroplast] + 4 H+, proton [thylakoidLumen] | several | 1.10.3.9 | (psbA_GeneID:30863191_photosystem_II_protein_D1 and psbK_GeneID:30863196_photosystem_II_protein_K and psbI_GeneID:30863197_photosystem_II_protein_I and psbM_GeneID:30863211_photosystem_II_protein_M and psbD_GeneID:30863216_photosystem_II_protein_D2 and psbC_GeneID:30863217_PSII_43_kDa_protein and psbZ_GeneID:30863219_photosystem_II_protein_Z and psbJ_GeneID:30863244_photosystem_II_protein_J and psbL_GeneID:30863245_PSII_reaction_center_subunit_XII and psbF_GeneID:30863246_photosystem_II_reaction_center_subunit_VI and psbE_GeneID:30863247_cytochrome_b559_alpha_subunit and psbB_GeneID:30863257_photosystem_II_47_kDa_protein and psbT_GeneID:30863258_photosystem_II_protein_T and psbN_GeneID:30863259_photosystem_II_reaction_center_N_protein and psbH_GeneID:30863260_photosystem_II_protein_H and PSBP-1 [At1g06680] and NPQ4 [At1g44575] and PSBY [At1g67740] and lcl_SMMG02000013.1_prot_KAA3453161.1_300 and PSBX [At2g06520] and PSBW [At2g30570] and PSBTN [At3g21055] and lcl_SMMG02000005.1_prot_KAA3474317.1_1889 and PSBQ-2 [At4g05180]) or (psbA_GeneID:30863191_photosystem_II_protein_D1 and psbK_GeneID:30863196_photosystem_II_protein_K and psbI_GeneID:30863197_photosystem_II_protein_I and psbM_GeneID:30863211_photosystem_II_protein_M and psbD_GeneID:30863216_photosystem_II_protein_D2 and psbC_GeneID:30863217_PSII_43_kDa_protein and psbZ_GeneID:30863219_photosystem_II_protein_Z and psbJ_GeneID:30863244_photosystem_II_protein_J and psbL_GeneID:30863245_PSII_reaction_center_subunit_XII and psbF_GeneID:30863246_photosystem_II_reaction_center_subunit_VI and psbE_GeneID:30863247_cytochrome_b559_alpha_subunit and psbB_GeneID:30863257_photosystem_II_47_kDa_protein and psbT_GeneID:30863258_photosystem_II_protein_T and psbN_GeneID:30863259_photosystem_II_reaction_center_N_protein and psbH_GeneID:30863260_photosystem_II_protein_H and PSBP-1 [At1g06680] and NPQ4 [At1g44575] and PSBY [At1g67740] and lcl_SMMG02000013.1_prot_KAA3453161.1_300 and PSBX [At2g06520] and PSBW [At2g30570] and PSBTN [At3g21055] and lcl_SMMG02000005.1_prot_KAA3474317.1_1889 and PSBQA [At4g21280]) or (psbA_GeneID:30863191_photosystem_II_protein_D1 and psbK_GeneID:30863196_photosystem_II_protein_K and psbI_GeneID:30863197_photosystem_II_protein_I and psbM_GeneID:30863211_photosystem_II_protein_M and psbD_GeneID:30863216_photosystem_II_protein_D2 and psbC_GeneID:30863217_PSII_43_kDa_protein and psbZ_GeneID:30863219_photosystem_II_protein_Z and psbJ_GeneID:30863244_photosystem_II_protein_J and psbL_GeneID:30863245_PSII_reaction_center_subunit_XII and psbF_GeneID:30863246_photosystem_II_reaction_center_subunit_VI and psbE_GeneID:30863247_cytochrome_b559_alpha_subunit and psbB_GeneID:30863257_photosystem_II_47_kDa_protein and psbT_GeneID:30863258_photosystem_II_protein_T and psbN_GeneID:30863259_photosystem_II_reaction_center_N_protein and psbH_GeneID:30863260_photosystem_II_protein_H and PSBP-1 [At1g06680] and NPQ4 [At1g44575] and PSBY [At1g67740] and lcl_SMMG02000013.1_prot_KAA3453161.1_300 and PSBX [At2g06520] and PSBW [At2g30570] and PSBTN [At3g21055] and PSBQ-2 [At4g05180] and lcl_SMMG02000005.1_prot_KAA3474317.1_1889) or (psbA_GeneID:30863191_photosystem_II_protein_D1 and psbK_GeneID:30863196_photosystem_II_protein_K and psbI_GeneID:30863197_photosystem_II_protein_I and psbM_GeneID:30863211_photosystem_II_protein_M and psbD_GeneID:30863216_photosystem_II_protein_D2 and psbC_GeneID:30863217_PSII_43_kDa_protein and psbZ_GeneID:30863219_photosystem_II_protein_Z and psbJ_GeneID:30863244_photosystem_II_protein_J and psbL_GeneID:30863245_PSII_reaction_center_subunit_XII and psbF_GeneID:30863246_photosystem_II_reaction_center_subunit_VI and psbE_GeneID:30863247_cytochrome_b559_alpha_subunit and psbB_GeneID:30863257_photosystem_II_47_kDa_protein and psbT_GeneID:30863258_photosystem_II_protein_T and psbN_GeneID:30863259_photosystem_II_reaction_center_N_protein and psbH_GeneID:30863260_photosystem_II_protein_H and PSBP-1 [At1g06680] and NPQ4 [At1g44575] and PSBY [At1g67740] and lcl_SMMG02000013.1_prot_KAA3453161.1_300 and PSBX [At2g06520] and PSBW [At2g30570] and PSBTN [At3g21055] and PSBQA [At4g21280] and lcl_SMMG02000005.1_prot_KAA3474317.1_1889) | -
Plastoquinol:oxidized-plastocyanin oxidoreductase | 2 H+, proton [chloroplast] + 2 Oxidized plastocyanin [chloroplast] + Plastoquinol-9 [chloroplast] -> 2 Reduced plastocyanin [chloroplast] + Plastoquinone-9 [chloroplast] + 4 H+, proton [thylakoidLumen] | several | 7.1.1.6 | lcl_SMMG02000002.1_prot_KAA3482700.1_599 | -
photosystem I | Oxidized ferredoxin + Photon + Reduced plastocyanin -> Reduced ferredoxin + Oxidized plastocyanin | chloroplast | 1.97.1.12 | ((lcl_SMMG02000003.1_prot_KAA3481002.1_2403 or psaB_GeneID:30863223_photosystem_I_P700_apoprotein_A2) and psaA_GeneID:30863224_photosystem_I_P700_apoprotein_A1 and psaI_GeneID:30863240_photosystem_I_subunit_VIII and psaJ_GeneID:30863252_photosystem_I_subunit_IX and psaC_GeneID:30863296_photosystem_I_subunit_VII and PSAD-2 [At1g03130] and PSAO [At1g08380] and lcl_SMMG02000002.1_prot_KAA3482150.1_29 and PSAF [At1g31330] and PSAH2 [At1g52230] and PSAG [At1g55670] and lcl_SMMG02000005.1_prot_KAA3474894.1_1293 and PSI-P [At2g46820] and (lcl_SMMG02000010.1_prot_KAA3458514.1_1048 or lcl_SMMG02000010.1_prot_KAA3459001.1_533) and PSAN [At5g64040]) or ((lcl_SMMG02000003.1_prot_KAA3481002.1_2403 or psaB_GeneID:30863223_photosystem_I_P700_apoprotein_A2) and psaA_GeneID:30863224_photosystem_I_P700_apoprotein_A1 and psaI_GeneID:30863240_photosystem_I_subunit_VIII and psaJ_GeneID:30863252_photosystem_I_subunit_IX and psaC_GeneID:30863296_photosystem_I_subunit_VII and PSAD-2 [At1g03130] and PSAO [At1g08380] and lcl_SMMG02000002.1_prot_KAA3482150.1_29 and PSAF [At1g31330] and PSAG [At1g55670] and lcl_SMMG02000005.1_prot_KAA3474894.1_1293 and PSI-P [At2g46820] and PSAH-1 [At3g16140] and (lcl_SMMG02000010.1_prot_KAA3458514.1_1048 or lcl_SMMG02000010.1_prot_KAA3459001.1_533) and PSAN [At5g64040]) or ((lcl_SMMG02000003.1_prot_KAA3481002.1_2403 or psaB_GeneID:30863223_photosystem_I_P700_apoprotein_A2) and psaA_GeneID:30863224_photosystem_I_P700_apoprotein_A1 and psaI_GeneID:30863240_photosystem_I_subunit_VIII and psaJ_GeneID:30863252_photosystem_I_subunit_IX and psaC_GeneID:30863296_photosystem_I_subunit_VII and PSAD-2 [At1g03130] and PSAO [At1g08380] and lcl_SMMG02000002.1_prot_KAA3482150.1_29 and PSAF [At1g31330] and PSAH2 [At1g52230] and PSAG [At1g55670] and PSI-P [At2g46820] and (lcl_SMMG02000010.1_prot_KAA3458514.1_1048 or lcl_SMMG02000010.1_prot_KAA3459001.1_533) and PSAE-1 [At4g28750] and PSAN [At5g64040]) or ((lcl_SMMG02000003.1_prot_KAA3481002.1_2403 or psaB_GeneID:30863223_photosystem_I_P700_apoprotein_A2) and psaA_GeneID:30863224_photosystem_I_P700_apoprotein_A1 and psaI_GeneID:30863240_photosystem_I_subunit_VIII and psaJ_GeneID:30863252_photosystem_I_subunit_IX and psaC_GeneID:30863296_photosystem_I_subunit_VII and PSAO [At1g08380] and lcl_SMMG02000002.1_prot_KAA3482150.1_29 and PSAF [At1g31330] and PSAH2 [At1g52230] and PSAG [At1g55670] and lcl_SMMG02000005.1_prot_KAA3474894.1_1293 and PSI-P [At2g46820] and PSAD-1 [At4g02770] and (lcl_SMMG02000010.1_prot_KAA3458514.1_1048 or lcl_SMMG02000010.1_prot_KAA3459001.1_533) and PSAN [At5g64040]) or ((lcl_SMMG02000003.1_prot_KAA3481002.1_2403 or psaB_GeneID:30863223_photosystem_I_P700_apoprotein_A2) and psaA_GeneID:30863224_photosystem_I_P700_apoprotein_A1 and psaI_GeneID:30863240_photosystem_I_subunit_VIII and psaJ_GeneID:30863252_photosystem_I_subunit_IX and psaC_GeneID:30863296_photosystem_I_subunit_VII and PSAD-2 [At1g03130] and PSAO [At1g08380] and lcl_SMMG02000002.1_prot_KAA3482150.1_29 and PSAF [At1g31330] and PSAG [At1g55670] and PSI-P [At2g46820] and PSAH-1 [At3g16140] and (lcl_SMMG02000010.1_prot_KAA3458514.1_1048 or lcl_SMMG02000010.1_prot_KAA3459001.1_533) and PSAE-1 [At4g28750] and PSAN [At5g64040]) or ((lcl_SMMG02000003.1_prot_KAA3481002.1_2403 or psaB_GeneID:30863223_photosystem_I_P700_apoprotein_A2) and psaA_GeneID:30863224_photosystem_I_P700_apoprotein_A1 and psaI_GeneID:30863240_photosystem_I_subunit_VIII and psaJ_GeneID:30863252_photosystem_I_subunit_IX and psaC_GeneID:30863296_photosystem_I_subunit_VII and PSAO [At1g08380] and lcl_SMMG02000002.1_prot_KAA3482150.1_29 and PSAF [At1g31330] and PSAG [At1g55670] and lcl_SMMG02000005.1_prot_KAA3474894.1_1293 and PSI-P [At2g46820] and PSAH-1 [At3g16140] and PSAD-1 [At4g02770] and (lcl_SMMG02000010.1_prot_KAA3458514.1_1048 or lcl_SMMG02000010.1_prot_KAA3459001.1_533) and PSAN [At5g64040]) or ((lcl_SMMG02000003.1_prot_KAA3481002.1_2403 or psaB_GeneID:30863223_photosystem_I_P700_apoprotein_A2) and psaA_GeneID:30863224_photosystem_I_P700_apoprotein_A1 and psaI_GeneID:30863240_photosystem_I_subunit_VIII and psaJ_GeneID:30863252_photosystem_I_subunit_IX and psaC_GeneID:30863296_photosystem_I_subunit_VII and PSAO [At1g08380] and lcl_SMMG02000002.1_prot_KAA3482150.1_29 and PSAF [At1g31330] and PSAH2 [At1g52230] and PSAG [At1g55670] and PSI-P [At2g46820] and PSAD-1 [At4g02770] and (lcl_SMMG02000010.1_prot_KAA3458514.1_1048 or lcl_SMMG02000010.1_prot_KAA3459001.1_533) and PSAE-1 [At4g28750] and PSAN [At5g64040]) or ((lcl_SMMG02000003.1_prot_KAA3481002.1_2403 or psaB_GeneID:30863223_photosystem_I_P700_apoprotein_A2) and psaA_GeneID:30863224_photosystem_I_P700_apoprotein_A1 and psaI_GeneID:30863240_photosystem_I_subunit_VIII and psaJ_GeneID:30863252_photosystem_I_subunit_IX and psaC_GeneID:30863296_photosystem_I_subunit_VII and PSAO [At1g08380] and lcl_SMMG02000002.1_prot_KAA3482150.1_29 and PSAF [At1g31330] and PSAG [At1g55670] and PSI-P [At2g46820] and PSAH-1 [At3g16140] and PSAD-1 [At4g02770] and (lcl_SMMG02000010.1_prot_KAA3458514.1_1048 or lcl_SMMG02000010.1_prot_KAA3459001.1_533) and PSAE-1 [At4g28750] and PSAN [At5g64040]) | -
Ferredoxin:NADP+ oxidoreductase | Nicotinamide adenine dinucleotide phosphate + H+, proton + 2 Reduced ferredoxin <-> Nicotinamide adenine dinucleotide phosphate - reduced + 2 Oxidized ferredoxin | chloroplast | 1.18.1.2 | lcl_SMMG02000005.1_prot_KAA3474469.1_1729 and lcl_SMMG02000005.1_prot_KAA3474469.1_1729 | -
ferredoxin---quinone oxidoreductase (H+-translocating); NDH-1L complex; 7.1.1.10 | 6 H+, proton [chloroplast] + 2 Reduced ferredoxin [chloroplast] + Plastoquinone-9 [chloroplast] -> 2 Oxidized ferredoxin [chloroplast] + Plastoquinol-9 [chloroplast] + 4 H+, proton [thylakoidLumen] | several | 7.1.1.- | ndhA_GeneID:30863292_NADH_dehydrogenase_subunit_1 or ndhB_GeneID:30863277_NADH_dehydrogenase_subunit_2 or ndhB_GeneID:30863313_NADH_dehydrogenase_subunit_2 or ndhC_GeneID:30863233_NADH_dehydrogenase_subunit_3 or ndhD_GeneID:30863297_NADH_dehydrogenase_subunit_4 or ndhE_GeneID:30863295_NADH_dehydrogenase_subunit_4L or ndhG_GeneID:30863294_NADH_dehydrogenase_subunit_6 or ndhH_GeneID:30863290_NADH_dehydrogenase_subunit_7 or ndhI_GeneID:30863293_NADH_dehydrogenase_18_kDa_subunit or ndhJ_GeneID:30863231_NADH_dehydrogenase_subunit_J or ndhK_GeneID:30863232_NADH_dehydrogenase_subunit_K | -